One subsystem of AGORA 1.03 Scardovia inopinata F0304, a genome-scale metabolic model of Scardovia inopinata F0304: 24 reactions and 13 genes.

1. dihydroneopterin aldolase
   Dihydroneopterin → 2-Amino-4-hydroxy-6-hydroxymethyl-7,8-dihydropteridine + glycolaldehyde  (cytosol)
   Genes: g.2728.peg.76

2. dihydropteroate synthase
   2-Amino-4-hydroxy-6-hydroxymethyl-7,8-dihydropteridine + 4-Aminobenzoate → Dihydropteroate + H2O  (cytosol)
   Genes: g.2728.peg.284

3. dihydrofolate synthase, EC 6.3.2.12, 6.3.2.17
   ATP + Dihydropteroate + L-glutamate(1-) → ADP + 7,8-Dihydrofolate + H+ + phosphate  (cytosol)
   Genes: 641146.3.peg.988

4. dihydrofolate reductase
   7,8-Dihydrofolate + NADP+ ⇌ Folate + NADPH  (cytosol)
   Genes: g.2728.peg.768

5. Dihydrofolate Reductase, EC 1.5.1.3
   7,8-Dihydrofolate + H+ + NADPH ⇌ NADP+ + 5,6,7,8-Tetrahydrofolate  (cytosol)
   Genes: 641146.3.peg.522

6. Folylpolyglutamate Synthetase
   ATP + 4 L-glutamate(1-) + 5,6,7,8-Tetrahydrofolate → pentaglutamyl folate (THF) + ADP + 3 H2O + H+ + phosphate  (cytosol)
   Genes: 641146.3.peg.988

7. TetrahydrofolateL-glutamate gamma-ligase (ADP-forming), EC 6.3.2.17
   ATP + L-glutamate(1-) + 5,6,7,8-Tetrahydrofolate → ADP + H+ + phosphate + Tetrahydrofolyl-[Glu](2)  (cytosol)
   Genes: g.2728.peg.1007 and g.2728.peg.1007

8. Formate-Tetrahydrofolate Ligase
   ATP + Formate + 5,6,7,8-Tetrahydrofolate → 10-Formyltetrahydrofolate + ADP + phosphate  (cytosol)
   Genes: g.2728.peg.636

9. Folylpolyglutamate Synthetase (10Fthf)
   10-Formyltetrahydrofolate + ATP + 4 L-glutamate(1-) → 10-formyltetrahydrofolate-[Glu](5) + ADP + 3 H2O + H+ + phosphate  (cytosol)
   Genes: g.2728.peg.1007 and g.2728.peg.1007

10. Methenyltetrahydrofolate Cyclohydrolase, EC 1.5.1.15, 3.5.4.9
   H2O + 5,10-Methenyltetrahydrofolate ⇌ 10-Formyltetrahydrofolate + H+  (cytosol)
   Genes: g.2728.peg.636 or (g.2728.peg.1035 and g.2728.peg.1035)

11. Glutamate formiminotransferase (EC 2.1.2.5) @ Glutamate formyltransferase
   5-Formiminotetrahydrofolate + L-glutamate(1-) ⇌ N-Formimidoyl-L-glutamate + H+ + 5,6,7,8-Tetrahydrofolate  (cytosol)
   Genes: g.2728.peg.218

12. 2-amino-4-hydroxy-6-hydroxymethyldihydropteridine diphosphokinase
   2-Amino-4-hydroxy-6-hydroxymethyl-7,8-dihydropteridine + ATP → 2-Amino-4-hydroxy-6-hydroxymethyl-7,8-dihydropteridine diphosphate + AMP + H+  (cytosol)
   Genes: g.2728.peg.76

13. dihydropteroate synthase, EC 2.5.1.15
   2-Amino-4-hydroxy-6-hydroxymethyl-7,8-dihydropteridine diphosphate + 4-Aminobenzoate → Dihydropteroate + Diphosphate  (cytosol)
   Genes: g.2728.peg.284

14. dihydroneopterin aldolase
   Dihydroneopterin → 6-hydroxymethyl dihydropterin + glycolaldehyde  (cytosol)
   Genes: 641146.3.peg.534

15. 6-hydroxymethyl-dihydropterin pyrophosphokinase, EC 2.7.6.3
   6-hydroxymethyl dihydropterin + ATP → 6-hydroxymethyl-dihydropterin pyrophosphate + AMP + H+  (cytosol)
   Genes: 641146.3.peg.534

16. dihydropteroate synthase, EC 2.5.1.15
   4-Aminobenzoate + 6-hydroxymethyl-dihydropterin pyrophosphate → Dihydropteroate + Diphosphate  (cytosol)
   Genes: 641146.3.peg.533

17. 5-Formethyltetrahydrofolate Cyclo-Ligase, EC 6.3.3.2
   5-formyltetrahydrofolate(2-) + ATP → ADP + 5,10-Methenyltetrahydrofolate + phosphate  (cytosol)
   Genes: g.2728.peg.849

18. Methylenetetrahydrofolate Dehydrogenase (NADP), EC 1.5.1.5
   5,10-Methylenetetrahydrofolate + NADP+ ⇌ 5,10-Methenyltetrahydrofolate + NADPH  (cytosol)
   Genes: g.2728.peg.1035 and g.2728.peg.1035

19. Methylenetetrahydrofolate Dehydrogenase (NAD), EC 1.5.1.15
   5,10-Methylenetetrahydrofolate + NAD+ ⇌ 5,10-Methenyltetrahydrofolate + NADH  (cytosol)

20. methylenetetrahydrofolate reductase NADPH2
   5-Methyltetrahydrofolate + NADP+ ⇌ 2 H+ + 5,10-Methylenetetrahydrofolate + NADPH  (cytosol)
   Genes: unknown gene

21. GTP 7, 8-8, 9-Dihydrolase, EC 3.5.4.16
   GTP + H2O → Formamidopyrimidine nucleoside triphosphate  (cytosol)
   Genes: g.2728.peg.163

22. Formamidopyrimidine Nucleoside Triphosphate 7, 8-8, 9-Dihydrolase, EC 3.5.4.16
   Formamidopyrimidine nucleoside triphosphate + H2O → 2,5-Diaminopyrimidine nucleoside triphosphate + Formate + H+  (cytosol)
   Genes: g.2728.peg.163

23. GTP 7, 8-8, 9-Dihydrolase, EC 3.5.4.16
   2,5-Diaminopyrimidine nucleoside triphosphate → 2,5-Diamino-6-(5-triphosphoryl-3,4-trihydroxy-2-oxopentyl)- amino-4-oxopyrimidine  (cytosol)
   Genes: g.2728.peg.163

24. 2-Amino-4-Hydroxy-6- (Erythro-1, 2, 3-Trihydroxypropyl) Dihydropteridine Triphosphate 7, 8-8, 9-Dihydrolase, EC 3.5.4.16
   7,8-dihydroneopterin 3-triphosphate(4-) + H2O → 2,5-Diamino-6-(5-triphosphoryl-3,4-trihydroxy-2-oxopentyl)- amino-4-oxopyrimidine  (cytosol)
   Genes: g.2728.peg.163

Genes: g.2728.peg.768, 641146.3.peg.522, 641146.3.peg.988, g.2728.peg.76, 641146.3.peg.534, g.2728.peg.284, 641146.3.peg.533, g.2728.peg.1007, g.2728.peg.849, g.2728.peg.636, g.2728.peg.218, g.2728.peg.1035, g.2728.peg.163

Subsystem: Folate metabolism